Cardiolipin Biosynthesis CL(16:0/a-17:0/18:0/i-24:0) (SMP0282666)

Organism: Mus musculus
Category: Metabolite Pathway / Metabolic

Summary
Cardiolipin (CL) is an important component of the inner mitochondrial membrane where it constitutes about 20% of the total lipid composition. It is essential for the optimal function of numerous enzymes that are involved in mitochondrial energy metabolism (Wikipedia). Cardiolipin biosynthesis occurs mainly in the mitochondria, but there also exists an alternative synthesis route for CDP-diacylglycerol that takes place in the endoplasmic reticulum. This second route may supplement this pathway. All membrane-localized enzymes are coloured dark green in the image. First, dihydroxyacetone phosphate (or glycerone phosphate) from glycolysis is used by the cytosolic enzyme glycerol-3-phosphate dehydrogenase [NAD(+)] to synthesize sn-glycerol 3-phosphate. Second, the mitochondrial outer membrane enzyme glycerol-3-phosphate acyltransferase esterifies an acyl-group to the sn-1 position of sn-glycerol 3-phosphate to form 1-acyl-sn-glycerol 3-phosphate (lysophosphatidic acid or LPA). Third, the enzyme 1-acyl-sn-glycerol-3-phosphate acyltransferase converts LPA into phosphatidic acid (PA or 1,2-diacyl-sn-glycerol 3-phosphate) by esterifying an acyl-group to the sn-2 position of the glycerol backbone. PA is then transferred to the inner mitochondrial membrane to continue cardiolipin synthesis. Fourth, magnesium-dependent phosphatidate cytidylyltransferase catalyzes the conversion of PA into CDP-diacylglycerol. Fifth, CDP-diacylglycerol--glycerol-3-phosphate 3-phosphatidyltransferase synthesizes phosphatidylglycerophosphate (PGP). Sixth, phosphatidylglycerophosphatase and protein-tyrosine phosphatase dephosphorylates PGP to form phosphatidylglycerol (PG). Last, cardiolipin synthase catalyzes the synthesis of cardiolipin by transferring a phosphatidyl group from a second CDP-diacylglycerol to PG. It requires a divalent metal cation cofactor.

References
PMID 3027100, PMID 3755721, PMID 3015943, PMID 1721057, PMID 16682971, PMID 16141072